# Biosynthesis of secondary metabolites - Bifidobacterium longum subsp. longum KACC 91563 (part 1 of 2)
KEGG pathway blk01110
Organism: Bifidobacterium longum subsp. longum KACC 91563 (Prokaryotes > Bacteria > Actinomycetota > Bifidobacterium)
The steps and any description are KEGG's general ones. This genome's genes are matched to them by orthology.
Class: Pathway map

[Valine/isoleucine biosynthesis, pyruvate => valine / 2-oxobutanoate => isoleucine (module M00019, complete in this genome)]
(1) Pyruvate <=> (S)-2-Acetolactate. (S)-2-Acetolactate + CO2 <=> 2 Pyruvate (R00226, EC 2.2.1.6). Catalysed by acetolactate synthase I/II/III large subunit: BLNIAS_02343; acetolactate synthase I/III small subunit: BLNIAS_02345.
(2) (S)-2-Acetolactate <=> 3-Hydroxy-3-methyl-2-oxobutanoic acid (R05071, EC 1.1.1.86). Catalysed by ketol-acid reductoisomerase: BLNIAS_02659, BLNIAS_02661.
(3) 3-Hydroxy-3-methyl-2-oxobutanoic acid <=> (R)-2,3-Dihydroxy-3-methylbutanoate. (R)-2,3-Dihydroxy-3-methylbutanoate + NADP+ <=> 3-Hydroxy-3-methyl-2-oxobutanoic acid + NADPH + H+ (R04440, EC 1.1.1.86). Catalysed by ketol-acid reductoisomerase: BLNIAS_02659, BLNIAS_02661.
- Alternative to steps 2-3: (S)-2-Acetolactate => (R)-2,3-Dihydroxy-3-methylbutanoate. (R)-2,3-Dihydroxy-3-methylbutanoate + NADP+ <=> (S)-2-Acetolactate + NADPH + H+ (R04439, EC 1.1.1.86). Catalysed by ketol-acid reductoisomerase: BLNIAS_02659, BLNIAS_02661.
(4) (R)-2,3-Dihydroxy-3-methylbutanoate <=> 3-Methyl-2-oxobutanoic acid. (R)-2,3-Dihydroxy-3-methylbutanoate <=> 3-Methyl-2-oxobutanoic acid + H2O (R04441, EC 4.2.1.9). Catalysed by dihydroxy-acid dehydratase: BLNIAS_00663.
(5) 3-Methyl-2-oxobutanoic acid <=> L-Valine. L-Valine + 2-Oxoglutarate <=> 3-Methyl-2-oxobutanoic acid + L-Glutamate (R01214, EC 2.6.1.42). Catalysed by branched-chain amino acid aminotransferase: ilvE (BLNIAS_01622).
(6) New starting compound: 2-Oxobutanoate <=> (S)-2-Aceto-2-hydroxybutanoate. Pyruvate + 2-Oxobutanoate <=> (S)-2-Aceto-2-hydroxybutanoate + CO2 (R08648, EC 2.2.1.6). Catalysed by acetolactate synthase I/II/III large subunit: BLNIAS_02343; acetolactate synthase I/III small subunit: BLNIAS_02345.
(7) (S)-2-Aceto-2-hydroxybutanoate <=> (R)-3-Hydroxy-3-methyl-2-oxopentanoate (R05069, EC 1.1.1.86). Catalysed by ketol-acid reductoisomerase: BLNIAS_02659, BLNIAS_02661.
(8) (R)-3-Hydroxy-3-methyl-2-oxopentanoate <=> (R)-2,3-Dihydroxy-3-methylpentanoate. (R)-2,3-Dihydroxy-3-methylpentanoate + NADP+ <=> (R)-3-Hydroxy-3-methyl-2-oxopentanoate + NADPH + H+ (R05068, EC 1.1.1.86). Catalysed by ketol-acid reductoisomerase: BLNIAS_02659, BLNIAS_02661.
(9) (R)-2,3-Dihydroxy-3-methylpentanoate <=> (S)-3-Methyl-2-oxopentanoic acid. (R)-2,3-Dihydroxy-3-methylpentanoate <=> (S)-3-Methyl-2-oxopentanoic acid + H2O (R05070, EC 4.2.1.9). Catalysed by dihydroxy-acid dehydratase: BLNIAS_00663.
(10) (S)-3-Methyl-2-oxopentanoic acid <=> L-Isoleucine. L-Isoleucine + 2-Oxoglutarate <=> (S)-3-Methyl-2-oxopentanoic acid + L-Glutamate (R02199, EC 2.6.1.42). Catalysed by branched-chain amino acid aminotransferase: ilvE.

[Threonine biosynthesis, aspartate => homoserine => threonine (module M00018, complete in this genome)]
(1) L-Aspartate <=> 4-Phospho-L-aspartate. ATP + L-Aspartate <=> ADP + 4-Phospho-L-aspartate (R00480, EC 2.7.2.4). Catalysed by aspartate kinase: BLNIAS_02608.
(2) 4-Phospho-L-aspartate <=> L-Aspartate 4-semialdehyde. L-Aspartate 4-semialdehyde + Orthophosphate + NADP+ <=> 4-Phospho-L-aspartate + NADPH + H+ (R02291, EC 1.2.1.11). Catalysed by aspartate-semialdehyde dehydrogenase: BLNIAS_02604.
(3) L-Aspartate 4-semialdehyde <=> L-Homoserine. L-Homoserine + NAD+ <=> L-Aspartate 4-semialdehyde + NADH + H+ (R01773, EC 1.1.1.3). Catalysed by homoserine dehydrogenase: BLNIAS_00156. Alternatively: L-Homoserine + NADP+ <=> L-Aspartate 4-semialdehyde + NADPH + H+ (R01775, EC 1.1.1.3). Catalysed by homoserine dehydrogenase: BLNIAS_00156.
(4) L-Homoserine <=> O-Phospho-L-homoserine. ATP + L-Homoserine <=> ADP + O-Phospho-L-homoserine (R01771, EC 2.7.1.39). Catalysed by homoserine kinase: BLNIAS_00158.
(5) O-Phospho-L-homoserine <=> L-Threonine. O-Phospho-L-homoserine + H2O <=> L-Threonine + Orthophosphate (R01466, EC 4.2.3.1). Catalysed by threonine synthase: BLNIAS_01910.

[Leucine biosynthesis, 2-oxoisovalerate => 2-oxoisocaproate (module M00432, complete in this genome)]
(1) 3-Methyl-2-oxobutanoic acid + Acetyl-CoA <=> alpha-Isopropylmalate. alpha-Isopropylmalate + CoA <=> Acetyl-CoA + 3-Methyl-2-oxobutanoic acid + H2O (R01213, EC 2.3.3.13). Catalysed by 2-isopropylmalate synthase: BLNIAS_02599.
(2) alpha-Isopropylmalate <=> (2R,3S)-3-Isopropylmalate. alpha-Isopropylmalate <=> 2-Isopropylmaleate + H2O (R03968, EC 4.2.1.33). Catalysed by 3-isopropylmalate/(R)-2-methylmalate dehydratase large subunit: BLNIAS_00138; 3-isopropylmalate/(R)-2-methylmalate dehydratase small subunit: BLNIAS_00140. Then: (2R,3S)-3-Isopropylmalate <=> 2-Isopropylmaleate + H2O (R04001, EC 4.2.1.33). Catalysed by 3-isopropylmalate/(R)-2-methylmalate dehydratase large subunit: BLNIAS_00138; 3-isopropylmalate/(R)-2-methylmalate dehydratase small subunit: BLNIAS_00140.
(3) (2R,3S)-3-Isopropylmalate => 4-Methyl-2-oxopentanoate. (2R,3S)-3-Isopropylmalate + NAD+ <=> (2S)-2-Isopropyl-3-oxosuccinate + NADH + H+ (R04426, EC 1.1.1.85). Catalysed by 3-isopropylmalate dehydrogenase: BLNIAS_02213. Then: 4-Methyl-2-oxopentanoate + CO2 <=> (2S)-2-Isopropyl-3-oxosuccinate (R01652). Non-enzymatic.

[Histidine biosynthesis, PRPP => histidine (module M00026, partly present)]
(1) 5-Phospho-alpha-D-ribose 1-diphosphate <=> 1-(5-Phospho-D-ribosyl)-ATP. 1-(5-Phospho-D-ribosyl)-ATP + Diphosphate <=> ATP + 5-Phospho-alpha-D-ribose 1-diphosphate (R01071, EC 2.4.2.17). Catalysed by ATP phosphoribosyltransferase: hisG (BLNIAS_01446).
(2) 1-(5-Phospho-D-ribosyl)-ATP <=> Phosphoribosyl-AMP. 1-(5-Phospho-D-ribosyl)-ATP + H2O <=> Phosphoribosyl-AMP + Diphosphate (R04035, EC 3.6.1.31). Catalysed by phosphoribosyl-ATP pyrophosphohydrolase: BLNIAS_01447.
(3) Phosphoribosyl-AMP <=> 5-(5-Phospho-D-ribosylaminoformimino)-1-(5-phosphoribosyl)-imidazole-4-carboxamide. Phosphoribosyl-AMP + H2O <=> 5-(5-Phospho-D-ribosylaminoformimino)-1-(5-phosphoribosyl)-imidazole-4-carboxamide (R04037, EC 3.5.4.19). Catalysed by phosphoribosyl-AMP cyclohydrolase: BLNIAS_01317.
(4) 5-(5-Phospho-D-ribosylaminoformimino)-1-(5-phosphoribosyl)-imidazole-4-carboxamide <=> N-(5'-Phospho-D-1'-ribulosylformimino)-5-amino-1-(5''-phospho-D-ribosyl)-4-imidazolecarboxamide (R04640, EC 5.3.1.16). Catalysed by phosphoribosyl isomerase A: BLNIAS_00957.
(5) N-(5'-Phospho-D-1'-ribulosylformimino)-5-amino-1-(5''-phospho-D-ribosyl)-4-imidazolecarboxamide <=> D-erythro-1-(Imidazol-4-yl)glycerol 3-phosphate. N-(5'-Phospho-D-1'-ribulosylformimino)-5-amino-1-(5''-phospho-D-ribosyl)-4-imidazolecarboxamide + L-Glutamine <=> D-erythro-1-(Imidazol-4-yl)glycerol 3-phosphate + 1-(5'-Phosphoribosyl)-5-amino-4-imidazolecarboxamide + L-Glutamate (R04558, EC 4.3.2.10). Catalysed by imidazole glycerol-phosphate synthase subunit HisF: BLNIAS_01316; imidazole glycerol-phosphate synthase subunit HisH: BLNIAS_00956.
(6) D-erythro-1-(Imidazol-4-yl)glycerol 3-phosphate <=> 3-(Imidazol-4-yl)-2-oxopropyl phosphate. D-erythro-1-(Imidazol-4-yl)glycerol 3-phosphate <=> 3-(Imidazol-4-yl)-2-oxopropyl phosphate + H2O (R03457, EC 4.2.1.19). Catalysed by imidazoleglycerol-phosphate dehydratase: BLNIAS_00954.
(7) 3-(Imidazol-4-yl)-2-oxopropyl phosphate <=> L-Histidinol phosphate. L-Histidinol phosphate + 2-Oxoglutarate <=> 3-(Imidazol-4-yl)-2-oxopropyl phosphate + L-Glutamate (R03243, EC 2.6.1.9). Catalysed by histidinol-phosphate aminotransferase: BLNIAS_00952.
(8) L-Histidinol phosphate <=> L-Histidinol. Reaction R03013. No gene is listed for this step.
(9) L-Histidinol <=> L-Histidinal. L-Histidinol + NAD+ <=> L-Histidinal + NADH + H+ (R03012, EC 1.1.1.23). Catalysed by histidinol dehydrogenase: BLNIAS_00950.
(10) L-Histidinal <=> L-Histidine. L-Histidinal + H2O + NAD+ <=> L-Histidine + NADH + H+ (R01163, EC 1.1.1.23). Catalysed by histidinol dehydrogenase: BLNIAS_00950.

[C5 isoprenoid biosynthesis, non-mevalonate pathway (module M00096, partly present)]
(1) D-Glyceraldehyde 3-phosphate + Pyruvate <=> 1-Deoxy-D-xylulose 5-phosphate. Pyruvate + D-Glyceraldehyde 3-phosphate <=> 1-Deoxy-D-xylulose 5-phosphate + CO2 (R05636, EC 2.2.1.7). Catalysed by 1-deoxy-D-xylulose-5-phosphate synthase: BLNIAS_02069.
(2) 1-Deoxy-D-xylulose 5-phosphate <=> 2-C-Methyl-D-erythritol 4-phosphate. 2-C-Methyl-D-erythritol 4-phosphate + NADP+ <=> 1-Deoxy-D-xylulose 5-phosphate + NADPH + H+ (R05688, EC 1.1.1.267). Catalysed by 1-deoxy-D-xylulose-5-phosphate reductoisomerase: BLNIAS_00860.
(3) 2-C-Methyl-D-erythritol 4-phosphate <=> 4-(Cytidine 5'-diphospho)-2-C-methyl-D-erythritol. 2-C-Methyl-D-erythritol 4-phosphate + CTP <=> 4-(Cytidine 5'-diphospho)-2-C-methyl-D-erythritol + Diphosphate (R05633, EC 2.7.7.60). Catalysed by 2-C-methyl-D-erythritol 4-phosphate cytidylyltransferase: BLNIAS_02388.
(4) 4-(Cytidine 5'-diphospho)-2-C-methyl-D-erythritol <=> 2-Phospho-4-(cytidine 5'-diphospho)-2-C-methyl-D-erythritol. 4-(Cytidine 5'-diphospho)-2-C-methyl-D-erythritol + ATP <=> 2-Phospho-4-(cytidine 5'-diphospho)-2-C-methyl-D-erythritol + ADP (R05634, EC 2.7.1.148). Catalysed by 4-diphosphocytidyl-2-C-methyl-D-erythritol kinase: BLNIAS_02869.
(5) 2-Phospho-4-(cytidine 5'-diphospho)-2-C-methyl-D-erythritol <=> 2-C-Methyl-D-erythritol 2,4-cyclodiphosphate. 2-Phospho-4-(cytidine 5'-diphospho)-2-C-methyl-D-erythritol <=> 2-C-Methyl-D-erythritol 2,4-cyclodiphosphate + CMP (R05637, EC 4.6.1.12). Catalysed by 2-C-methyl-D-erythritol 2,4-cyclodiphosphate synthase: ispF (BLNIAS_01863).
(6) 2-C-Methyl-D-erythritol 2,4-cyclodiphosphate <=> 1-Hydroxy-2-methyl-2-butenyl 4-diphosphate. 2-C-Methyl-D-erythritol 2,4-cyclodiphosphate + 2 Reduced ferredoxin <=> 1-Hydroxy-2-methyl-2-butenyl 4-diphosphate + H2O + 2 Oxidized ferredoxin (R08689, EC 1.17.7.1). Catalysed by (E)-4-hydroxy-3-methylbut-2-enyl-diphosphate synthase: BLNIAS_00862. Alternatively: 1-Hydroxy-2-methyl-2-butenyl 4-diphosphate + H2O + Oxidized flavodoxin <=> 2-C-Methyl-D-erythritol 2,4-cyclodiphosphate + Reduced flavodoxin (R10859, EC 1.17.7.3). Catalysed by (E)-4-hydroxy-3-methylbut-2-enyl-diphosphate synthase: BLNIAS_00862.
(7) 1-Hydroxy-2-methyl-2-butenyl 4-diphosphate <=> Isopentenyl diphosphate. 1-Hydroxy-2-methyl-2-butenyl 4-diphosphate + 2 Reduced ferredoxin + 2 H+ <=> Isopentenyl diphosphate + 2 Oxidized ferredoxin + H2O (R05884, EC 1.17.7.4). Catalysed by 4-hydroxy-3-methylbut-2-en-1-yl diphosphate reductase: BLNIAS_01050.
(8) Isopentenyl diphosphate <=> Dimethylallyl diphosphate. Reaction R01123. No gene is listed for this step.

[Lysine biosynthesis, DAP aminotransferase pathway, aspartate => lysine (module M00527, partly present)]
(1) L-Aspartate <=> 4-Phospho-L-aspartate. Reaction R00480 (BLNIAS_02608), as in step 1 of module M00018.
(2) 4-Phospho-L-aspartate <=> L-Aspartate 4-semialdehyde. Reaction R02291 (BLNIAS_02604), as in step 2 of module M00018.
(3) L-Aspartate 4-semialdehyde <=> (2S,4S)-4-Hydroxy-2,3,4,5-tetrahydrodipicolinate. L-Aspartate 4-semialdehyde + Pyruvate <=> (2S,4S)-4-Hydroxy-2,3,4,5-tetrahydrodipicolinate + H2O (R10147, EC 4.3.3.7). Catalysed by 4-hydroxy-tetrahydrodipicolinate synthase: BLNIAS_02171.
(4) (2S,4S)-4-Hydroxy-2,3,4,5-tetrahydrodipicolinate <=> 2,3,4,5-Tetrahydrodipicolinate. 2,3,4,5-Tetrahydrodipicolinate + NAD+ + H2O <=> (2S,4S)-4-Hydroxy-2,3,4,5-tetrahydrodipicolinate + NADH + H+ (R04198, EC 1.17.1.8). Catalysed by 4-hydroxy-tetrahydrodipicolinate reductase: BLNIAS_02173. Alternatively: 2,3,4,5-Tetrahydrodipicolinate + NADP+ + H2O <=> (2S,4S)-4-Hydroxy-2,3,4,5-tetrahydrodipicolinate + NADPH + H+ (R04199, EC 1.17.1.8). Catalysed by 4-hydroxy-tetrahydrodipicolinate reductase: BLNIAS_02173.
(5) 2,3,4,5-Tetrahydrodipicolinate <=> LL-2,6-Diaminoheptanedioate. Reaction R07613. No gene is listed for this step.
(6) LL-2,6-Diaminoheptanedioate <=> meso-2,6-Diaminoheptanedioate (R02735, EC 5.1.1.7). Catalysed by diaminopimelate epimerase: BLNIAS_00847.
(7) meso-2,6-Diaminoheptanedioate <=> L-Lysine. meso-2,6-Diaminoheptanedioate <=> L-Lysine + CO2 (R00451, EC 4.1.1.20). Catalysed by diaminopimelate decarboxylase: lysA (BLNIAS_00155).

[Shikimate pathway, phosphoenolpyruvate + erythrose-4P => chorismate (module M00022, partly present)]
(1) Phosphoenolpyruvate + D-Erythrose 4-phosphate <=> 2-Dehydro-3-deoxy-D-arabino-heptonate 7-phosphate. Phosphoenolpyruvate + D-Erythrose 4-phosphate + H2O <=> 2-Dehydro-3-deoxy-D-arabino-heptonate 7-phosphate + Orthophosphate (R01826, EC 2.5.1.54). Catalysed by 3-deoxy-7-phosphoheptulonate synthase: BLNIAS_02378, BLNIAS_02380.
(2) 2-Dehydro-3-deoxy-D-arabino-heptonate 7-phosphate <=> 3-Dehydroquinate. 2-Dehydro-3-deoxy-D-arabino-heptonate 7-phosphate <=> 3-Dehydroquinate + Orthophosphate (R03083, EC 4.2.3.4). Catalysed by shikimate kinase / 3-dehydroquinate synthase: BLNIAS_01662.
(3) 3-Dehydroquinate <=> 3-Dehydroshikimate. 3-Dehydroquinate <=> 3-Dehydroshikimate + H2O (R03084, EC 4.2.1.10). Catalysed by 3-dehydroquinate dehydratase II: BLNIAS_01661.
(4) 3-Dehydroshikimate <=> Shikimate. Reaction R02413. No gene is listed for this step.
(5) Shikimate <=> Shikimate 3-phosphate. ATP + Shikimate <=> ADP + Shikimate 3-phosphate (R02412, EC 2.7.1.71). Catalysed by shikimate kinase / 3-dehydroquinate synthase: BLNIAS_01662.
(6) Shikimate 3-phosphate <=> 5-O-(1-Carboxyvinyl)-3-phosphoshikimate. Phosphoenolpyruvate + Shikimate 3-phosphate <=> Orthophosphate + 5-O-(1-Carboxyvinyl)-3-phosphoshikimate (R03460, EC 2.5.1.19). Catalysed by 3-phosphoshikimate 1-carboxyvinyltransferase: BLNIAS_01822.
(7) 5-O-(1-Carboxyvinyl)-3-phosphoshikimate <=> Chorismate. 5-O-(1-Carboxyvinyl)-3-phosphoshikimate <=> Chorismate + Orthophosphate (R01714, EC 4.2.3.5). Catalysed by chorismate synthase: BLNIAS_01664.

[Ornithine-ammonia cycle (module M00978, partly present)]
(1) Ammonia <=> L-Glutamine. ATP + L-Glutamate + Ammonia <=> ADP + Orthophosphate + L-Glutamine (R00253, EC 6.3.1.2). Catalysed by glutamine synthetase: BLNIAS_00961, BLNIAS_01978.
(2) L-Glutamine <=> Carbamoyl phosphate. 2 ATP + L-Glutamine + HCO3- + H2O <=> 2 ADP + Orthophosphate + L-Glutamate + Carbamoyl phosphate (R00575, EC 6.3.5.5). Catalysed by carbamoyl-phosphate synthase large subunit: carB (BLNIAS_00821); carbamoyl-phosphate synthase small subunit: BLNIAS_00818.
(3) Carbamoyl phosphate <=> L-Citrulline. Carbamoyl phosphate + L-Ornithine <=> Orthophosphate + L-Citrulline (R01398, EC 2.1.3.3). Catalysed by ornithine carbamoyltransferase: argF (BLNIAS_01955).
(4) L-Citrulline <=> N-(L-Arginino)succinate. ATP + L-Citrulline + L-Aspartate <=> AMP + Diphosphate + N-(L-Arginino)succinate (R01954, EC 6.3.4.5). Catalysed by argininosuccinate synthase: BLNIAS_01951.
(5) N-(L-Arginino)succinate <=> L-Arginine. N-(L-Arginino)succinate <=> Fumarate + L-Arginine (R01086, EC 4.3.2.1). Catalysed by argininosuccinate lyase: BLNIAS_01949.
(6) L-Arginine <=> CO2 + Ammonia. Reaction R13308. No gene is listed for this step.

[Phenylalanine biosynthesis, chorismate => phenylpyruvate => phenylalanine (module M00024, partly present)]
(1) Chorismate <=> Prephenate (R01715, EC 5.4.99.5). Catalysed by chorismate mutase: BLNIAS_02465; chorismate mutase / prephenate dehydratase: BLNIAS_01081.
(2) Prephenate <=> Phenylpyruvate. Prephenate <=> Phenylpyruvate + H2O + CO2 (R01373, EC 4.2.1.51). Catalysed by chorismate mutase / prephenate dehydratase: BLNIAS_01081.
(3) Phenylpyruvate <=> L-Phenylalanine. L-Phenylalanine + 2-Oxoglutarate <=> Phenylpyruvate + L-Glutamate (R00694, EC 2.6.1.1, 2.6.1.9). Catalysed by aspartate aminotransferase: BLNIAS_00183; histidinol-phosphate aminotransferase: BLNIAS_00952; aspartate aminotransferase: BLNIAS_01525.

[C10-C20 isoprenoid biosynthesis, bacteria (module M00364, partly present)]
(1) Dimethylallyl diphosphate + Isopentenyl diphosphate <=> Geranyl diphosphate. Dimethylallyl diphosphate + Isopentenyl diphosphate <=> Diphosphate + Geranyl diphosphate (R01658, EC 2.5.1.1). Catalysed by geranylgeranyl diphosphate synthase, type I: BLNIAS_01147.
(2) Geranyl diphosphate + Isopentenyl diphosphate <=> trans,trans-Farnesyl diphosphate. Geranyl diphosphate + Isopentenyl diphosphate <=> Diphosphate + trans,trans-Farnesyl diphosphate (R02003, EC 2.5.1.10). Catalysed by geranylgeranyl diphosphate synthase, type I: BLNIAS_01147.
(3) trans,trans-Farnesyl diphosphate + Isopentenyl diphosphate <=> Geranylgeranyl diphosphate. trans,trans-Farnesyl diphosphate + Isopentenyl diphosphate <=> Diphosphate + Geranylgeranyl diphosphate (R02061, EC 2.5.1.29). Catalysed by geranylgeranyl diphosphate synthase, type I: BLNIAS_01147.

[Trehalose biosynthesis, D-glucose-1P => trehalose (module M00565, partly present)]
(1) D-Glucose 1-phosphate <=> ADP-glucose. ATP + D-Glucose 1-phosphate <=> Diphosphate + ADP-glucose (R00948, EC 2.7.7.27). Catalysed by glucose-1-phosphate adenylyltransferase: BLNIAS_01643.
(2) ADP-glucose <=> Amylose. Reaction R02421. No gene is listed for this step.
(3) Amylose <=> Starch (R02110, EC 2.4.1.18). Catalysed by 1,4-alpha-glucan branching enzyme: BLNIAS_01866.
(4) Starch <=> Maltodextrin. Starch + n H2O <=> (n+1) Maltodextrin (R11261, EC 3.2.1.68). Catalysed by isoamylase: BLNIAS_00269, BLNIAS_01837.
(5) Maltodextrin <=> 1-alpha-D-[(1->4)-alpha-D-Glucosyl](n-1)-alpha-D-glucopyranoside. Reaction R01824. No gene is listed for this step.
(6) 1-alpha-D-[(1->4)-alpha-D-Glucosyl](n-1)-alpha-D-glucopyranoside <=> alpha,alpha-Trehalose. Reaction R11256. No gene is listed for this step.

[Further reactions]
- L-Glutamate <=> L-Glutamyl-tRNA(Glu). tRNA(Glu) + L-Glutamate + ATP <=> L-Glutamyl-tRNA(Glu) + Diphosphate + AMP (R05578, EC 6.1.1.17). Catalysed by glutamyl-tRNA synthetase: gltX1 (BLNIAS_02567).
- 2-Phosphoglycolate <=> Glycolate. 2-Phosphoglycolate + H2O <=> Glycolate + Orthophosphate (R01334, EC 3.1.3.18). Catalysed by phosphoglycolate phosphatase: BLNIAS_01405.
- Glycine <=> L-Serine. 5,10-Methylenetetrahydrofolate + Glycine + H2O <=> Tetrahydrofolate + L-Serine (R00945, EC 2.1.2.1). Catalysed by glycine hydroxymethyltransferase: BLNIAS_01911.
- Glycine <=> Ammonia. Glycine + Tetrahydrofolate + NAD+ <=> 5,10-Methylenetetrahydrofolate + Ammonia + CO2 + NADH + H+ (R01221, EC 1.4.1.27). Catalysed by dihydrolipoyl dehydrogenase: BLNIAS_01976; glycine cleavage system H protein: BLNIAS_02218.
- Riboflavin <=> FMN. ATP + Riboflavin <=> ADP + FMN (R00549, EC 2.7.1.26). Catalysed by riboflavin kinase / FMN adenylyltransferase: BLNIAS_00337.
- FMN <=> FAD. ATP + FMN <=> Diphosphate + FAD (R00161, EC 2.7.7.2). Catalysed by riboflavin kinase / FMN adenylyltransferase: BLNIAS_00337.
- 1,4-Dihydroxy-2-naphthoate + all-trans-Polyprenyl diphosphate <=> Demethylmenaquinol. all-trans-Polyprenyl diphosphate + 1,4-Dihydroxy-2-naphthoate <=> Demethylmenaquinol + Diphosphate + CO2 (R10757, EC 2.5.1.74). Catalysed by 1,4-dihydroxy-2-naphthoate polyprenyltransferase: BLNIAS_00390.
- Indoleglycerol phosphate <=> Indole. Indoleglycerol phosphate <=> Indole + D-Glyceraldehyde 3-phosphate (R02340, EC 4.2.1.20). Catalysed by tryptophan synthase alpha chain: BLNIAS_01452; tryptophan synthase beta chain: BLNIAS_01455.
- L-Methionine <=> S-Adenosyl-L-methionine. Orthophosphate + Diphosphate + S-Adenosyl-L-methionine <=> ATP + L-Methionine + H2O (R00177, EC 2.5.1.6). Catalysed by S-adenosylmethionine synthetase: metK (BLNIAS_00660).
- Acetyl-CoA + Oxaloacetate <=> Citrate. Citrate + CoA <=> Acetyl-CoA + H2O + Oxaloacetate (R00351, EC 2.3.3.1). Catalysed by citrate synthase: BLNIAS_00560.
- Citrate <=> cis-Aconitate. Citrate <=> cis-Aconitate + H2O (R01325, EC 4.2.1.3). Catalysed by aconitate hydratase: BLNIAS_01104.
- cis-Aconitate <=> Isocitrate. Isocitrate <=> cis-Aconitate + H2O (R01900, EC 4.2.1.3). Catalysed by aconitate hydratase: BLNIAS_01104.
- Chorismate <=> Anthranilate. Chorismate + Ammonia <=> Anthranilate + Pyruvate + H2O (R00985, EC 4.1.3.27). Catalysed by anthranilate synthase component I: BLNIAS_01318.
- Chorismate <=> Anthranilate. Chorismate + L-Glutamine <=> Anthranilate + Pyruvate + L-Glutamate (R00986, EC 4.1.3.27). Catalysed by anthranilate synthase component I: BLNIAS_01318.
- Anthranilate <=> N-(5-Phospho-D-ribosyl)anthranilate. N-(5-Phospho-D-ribosyl)anthranilate + Diphosphate <=> Anthranilate + 5-Phospho-alpha-D-ribose 1-diphosphate (R01073, EC 2.4.2.18). Catalysed by anthranilate phosphoribosyltransferase: BLNIAS_01141.
- N-(5-Phospho-D-ribosyl)anthranilate <=> 1-(2-Carboxyphenylamino)-1-deoxy-D-ribulose 5-phosphate (R03509, EC 5.3.1.24). Catalysed by phosphoribosyl isomerase A: BLNIAS_00957.
- Indoleglycerol phosphate <=> L-Tryptophan. L-Serine + Indoleglycerol phosphate <=> L-Tryptophan + D-Glyceraldehyde 3-phosphate + H2O (R02722, EC 4.2.1.20). Catalysed by tryptophan synthase alpha chain: BLNIAS_01452; tryptophan synthase beta chain: BLNIAS_01455.
- dTDP-glucose <=> dTDP-4-oxo-6-deoxy-D-glucose. dTDP-glucose <=> dTDP-4-oxo-6-deoxy-D-glucose + H2O (R06513, EC 4.2.1.46). Catalysed by dTDP-glucose 4,6-dehydratase: BLNIAS_00105.
- L-Arogenate <=> L-Phenylalanine. L-Arogenate <=> L-Phenylalanine + H2O + CO2 (R00691, EC 4.2.1.51). Catalysed by chorismate mutase / prephenate dehydratase: BLNIAS_01081.
- L-Glutamate + L-Cysteine => gamma-L-Glutamyl-L-cysteine. ATP + L-Glutamate + L-Cysteine <=> ADP + Orthophosphate + gamma-L-Glutamyl-L-cysteine (R00894, EC 6.3.2.2). Catalysed by glutamate---cysteine ligase: gshA (BLNIAS_00595).
- trans,trans-Farnesyl diphosphate <=> di-trans,poly-cis-Undecaprenyl diphosphate. trans,trans-Farnesyl diphosphate + 8 Isopentenyl diphosphate <=> di-trans,poly-cis-Undecaprenyl diphosphate + 8 Diphosphate (R06447, EC 2.5.1.31). Catalysed by undecaprenyl diphosphate synthase: BLNIAS_00866.
- Acetyl-CoA <=> Malonyl-CoA. ATP + Acetyl-CoA + HCO3- <=> ADP + Orthophosphate + Malonyl-CoA (R00742, EC 6.4.1.2). Catalysed by acetyl-CoA/propionyl-CoA/long-chain acyl-CoA carboxylase, biotin carboxylase, biotin carboxyl carrier protein: BLNIAS_00201.
- Acetaldehyde <=> Acetate. Acetaldehyde + NAD+ + H2O <=> Acetate + NADH + H+ (R00710, EC 1.2.1.3). Catalysed by aldehyde dehydrogenase (NAD+): BLNIAS_02057.
- cis-beta-D-Glucosyl-2-hydroxycinnamate <=> cis-2-Hydroxycinnamate. cis-beta-D-Glucosyl-2-hydroxycinnamate + H2O <=> cis-2-Hydroxycinnamate + D-Glucose (R04998, EC 3.2.1.21). Catalysed by beta-glucosidase: bglX2 (BLNIAS_00597), BLNIAS_00627, BLNIAS_02886.
- Malonyl-CoA <=> Dodecanoyl-[acyl-carrier protein]. Malonyl-CoA + Acetyl-CoA <=> Dodecanoyl-[acyl-carrier protein] (R11671). Catalysed by 3-oxoacyl-[acyl-carrier protein] reductase: BLNIAS_02634.
- L-Aspartate <=> Oxaloacetate. L-Aspartate + 2-Oxoglutarate <=> Oxaloacetate + L-Glutamate (R00355, EC 2.6.1.1). Catalysed by aspartate aminotransferase: BLNIAS_00183; aspartate aminotransferase: BLNIAS_01525.
- Pyruvate <=> Phosphoenolpyruvate. ATP + Pyruvate <=> ADP + Phosphoenolpyruvate (R00200, EC 2.7.1.40). Catalysed by pyruvate kinase: BLNIAS_01846.
- Pyruvate <=> Acetyl-CoA. Pyruvate + CoA + NAD+ <=> Acetyl-CoA + CO2 + NADH + H+ (R00209, EC 1.2.1.104). Catalysed by dihydrolipoyl dehydrogenase: BLNIAS_01976.
- L-Tyrosine <=> 3-(4-Hydroxyphenyl)pyruvate. L-Tyrosine + 2-Oxoglutarate <=> 3-(4-Hydroxyphenyl)pyruvate + L-Glutamate (R00734, EC 2.6.1.1, 2.6.1.9). Catalysed by aspartate aminotransferase: BLNIAS_00183; histidinol-phosphate aminotransferase: BLNIAS_00952; aspartate aminotransferase: BLNIAS_01525.
- Dimethylallyl diphosphate <=> tRNA containing 6-isopentenyladenosine. Dimethylallyl diphosphate + tRNA adenine <=> Diphosphate + tRNA containing 6-isopentenyladenosine (R01122, EC 2.5.1.75). Catalysed by tRNA dimethylallyltransferase: BLNIAS_01121.
